AGORA2 Streptococcus agalactiae BSU253: Propanoate metabolism
Organism: Streptococcus agalactiae BSU253
9 reactions and 17 genes.

- 2-Hydroxybutyrate + NAD+ <-> 2-Oxobutanoate + H+ + NADH in the cytosol. 2-Hydroxybutyrate:NAD+ Oxidoreductase (EC 1.1.1.27), encoded by QOR44_RS04470 [WP_000127487.1] or SAG0098_RS111540 or SAG0098_RS113360 or WP_000197052.1.
- 2-Oxobutanoate + CoA -> Formate + Propanoyl-CoA in the cytosol. 2-Oxobutanoate formate lyase (EC 2.3.1.54), encoded by SAG0098_RS109950 or SAG0098_RS117495.
- phosphate + Propanoyl-CoA -> CoA + Propanoyl phosphate in the cytosol. Phosphate acetyltransferase (EC 2.3.1.8), encoded by SAG0098_RS112640 or WP_032455489.1.
- ADP + Propanoyl phosphate <-> ATP + Propionate in the cytosol. Propionate kinase (EC 2.7.2.1), encoded by SAG0098_RS114790 or WP_000047535.1.
- (S)-methylmalonyl-CoA(5-) + Pyruvate <-> Oxaloacetate + Propanoyl-CoA in the cytosol. S 2 Methyl 3 oxopropanoyl CoA pyruvate carboxyltransferase, encoded by SAG0098_RS112860 or WP_001016474.1.
- Malonyl-CoA + Pyruvate <-> Acetyl-CoA + Oxaloacetate in the cytosol. Malonyl CoA pyruvate carboxytransferase, encoded by SAG0098_RS112860 or WP_001016474.1.
- Acetoacetate + ATP + CoA -> Acetoacetyl-CoA + AMP + Diphosphate in the cytosol. Acetoacetyl Coenzyme A:Acetate Coa-Transferase (EC 6.2.1.16), encoded by (SAG0098_RS116340 or WP_000894041.1) and unknown gene.
- ATP + H+ + Isobutyrate, 2-Methylpropanoate <-> 2-Methylpropanoyl phosphate + ADP in the cytosol. ATP:branched-chain-fatty-acid 1-phosphotransferase, encoded by WP_000869694.1.
- CoA + 3-oxopropanoate + NADP+ <-> H+ + Malonyl-CoA + NADPH in the cytosol. 3-Oxopropanoate:NADP+ oxidoreductase (decarboxylating, CoA-acetylating), encoded by WP_000542452.1 or SAG0098_RS112825.

Genes: QOR44_RS04470, SAG0098_RS111540, SAG0098_RS113360, WP_000197052.1, SAG0098_RS116340, WP_000894041.1, WP_000869694.1, SAG0098_RS112860, WP_001016474.1, WP_000542452.1, SAG0098_RS112825, SAG0098_RS109950, SAG0098_RS117495, SAG0098_RS114790, WP_000047535.1, SAG0098_RS112640, WP_032455489.1